Pathway: Polyketide sugar unit biosynthesis - Bacillus cereus NC7401
KEGG pathway bnc00523
Organism: Bacillus cereus NC7401 (Prokaryotes > Bacteria > Bacilli > Bacillus)
The steps and any description are KEGG's general ones. This genome's genes are matched to them by orthology.
Class: Metabolism > Metabolism of terpenoids and polyketides

dTDP-L-Rha biosynthesis, Glc-1P => dTDP-L-Rha (module M00793, complete in this genome):
(1) D-Glucose 1-phosphate => dTDP-glucose. dTTP + D-Glucose 1-phosphate <=> Diphosphate + dTDP-glucose (R02328, EC 2.7.7.24). Catalysed by glucose-1-phosphate thymidylyltransferase: BCN_1193.
(2) dTDP-glucose => dTDP-4-oxo-6-deoxy-D-glucose. dTDP-glucose <=> dTDP-4-oxo-6-deoxy-D-glucose + H2O (R06513, EC 4.2.1.46). Catalysed by dTDP-glucose 4,6-dehydratase: BCN_1195.
(3) dTDP-4-oxo-6-deoxy-D-glucose <=> dTDP-4-dehydro-beta-L-rhamnose (R06514, EC 5.1.3.13). Catalysed by dTDP-4-dehydrorhamnose 3,5-epimerase: BCN_1194.
(4) dTDP-4-dehydro-beta-L-rhamnose => dTDP-L-rhamnose. dTDP-L-rhamnose + NADP+ <=> dTDP-4-dehydro-beta-L-rhamnose + NADPH + H+ (R02777, EC 1.1.1.133). Catalysed by dTDP-4-dehydrorhamnose reductase: BCN_1196.

Modules complete in this genome:
dTDP-L-Rha biosynthesis, Glc-1P => dTDP-L-Rha (M00793)
